One subsystem of AGORA2 Enterococcus faecium E1573, a genome-scale metabolic model of Enterococcus faecium E1573, version 2.01: 25 reactions and 24 genes.

1. Deoxyribokinase, EC 2.7.1.15
   ATP + 2-deoxy-D-ribose => 2-deoxy-D-ribose 5-phosphate(2-) + ADP + H+  (cytosol)
   Genes: OI5_RS14085

2. 2-Deoxy-D-ribose-5-phosphate acetaldehyde-lyase, EC 4.1.2.4
   2-deoxy-D-ribose 5-phosphate(2-) <=> Acetaldehyde + Glyceraldehyde 3-phosphate  (cytosol)
   Genes: OI5_RS12375

3. 2-dehydro-3-deoxy-D-gluconate-6-phosphate, EC 4.1.2.14
   2-Dehydro-3-deoxy-D-gluconate 6-phosphate <=> Glyceraldehyde 3-phosphate + Pyruvate  (cytosol)
   Genes: 1138896.3.1448_1.peg

4. Transaldolase, EC 2.2.1.2
   Glyceraldehyde 3-phosphate + Sedoheptulose 7-phosphate <=> D-Erythrose 4-phosphate + D-Fructose 6-phosphate  (cytosol)
   Genes: 1138896.3.125_41.peg

5. Sedoheptulose 1,7-bisphosphate D-glyceraldehyde-3-phosphate-lyase, EC 4.1.2.13
   Sedoheptulose 1,7-bisphosphate <=> Dihydroxyacetone phosphate + D-Erythrose 4-phosphate  (cytosol)
   Genes: OI5_RS16450 or OI5_RS13665

6. Transketolase, EC 2.2.1.1
   D-Erythrose 4-phosphate + D-xylulose 5-phosphate(2-) <=> D-Fructose 6-phosphate + Glyceraldehyde 3-phosphate  (cytosol)
   Genes: 1138896.3.1987_42.peg

7. Transketolase, EC 2.2.1.1
   alpha-D-Ribose 5-phosphate + D-xylulose 5-phosphate(2-) <=> Glyceraldehyde 3-phosphate + Sedoheptulose 7-phosphate  (cytosol)
   Genes: 1138896.3.1987_42.peg

8. ATPSedoheptulose 7-phosphate 1-phosphotransferase, EC 2.7.1.11
   ATP + Sedoheptulose 7-phosphate => ADP + H+ + Sedoheptulose 1,7-bisphosphate  (cytosol)
   Genes: OI5_RS17705

9. 2-Deoxy-D-Ribose 1-Phosphate 1, 5-Phosphomutase Ec:5.4.2.7
   2-Deoxy-D-ribose 1-phosphate <=> 2-deoxy-D-ribose 5-phosphate(2-)  (cytosol)
   Genes: OI5_RS12405

10. beta-D-Glucose-6-phosphateNADP+ 1-oxoreductase, EC 1.1.1.49
   beta-D-glucose 6-phosphate + NADP+ <=> 6-phospho-D-glucono-1,5-lactone + H+ + NADPH  (cytosol)
   Genes: 1138896.3.2244_46.peg

11. 6-Phosphogluconolactonase, EC 3.1.1.31
   6-phospho-D-glucono-1,5-lactone + H2O => 6-Phospho-D-gluconate + H+  (cytosol)
   Genes: 1138896.3.846_32.peg

12. Phosphogluconate Dehydrogenase, EC 1.1.1.351, 1.1.1.44
   6-Phospho-D-gluconate + NADP+ => CO2 + NADPH + D-ribulose 5-phosphate(2-)  (cytosol)
   Genes: 1138896.3.113_18.peg or 1138896.3.2364_18.peg

13. Ribulose 5-Phosphate 3-Epimerase, EC 5.1.3.1
   D-ribulose 5-phosphate(2-) <=> D-xylulose 5-phosphate(2-)  (cytosol)
   Genes: OI5_RS11430 or OI5_RS14380

14. D-Xylulose 5-phosphate D-glyceraldehyde-3-phosphate-lyase, EC 4.1.2.22
   phosphate + D-xylulose 5-phosphate(2-) => Acetyl phosphate + Glyceraldehyde 3-phosphate + H2O  (cytosol)
   Genes: OI5_RS07730

15. Ribose-5-Phosphate Isomerase, EC 5.3.1.6
   alpha-D-Ribose 5-phosphate <=> D-ribulose 5-phosphate(2-)  (cytosol)
   Genes: 1138896.3.1277_39.peg

16. glucose 6-phosphate dehydrogenase
   D-Glucose 6-phosphate + NADP+ => 6-phospho-D-glucono-1,5-lactone + H+ + NADPH  (cytosol)
   Genes: 1138896.3.2244_46.peg

17. gluconokinase, EC 2.7.1.12
   ATP + D-gluconate => 6-Phospho-D-gluconate + ADP + H+  (cytosol)
   Genes: OI5_RS11835

18. beta-D-Glucose:NAD+ 1-oxoreductase, EC 1.1.1.47
   beta D-glucose + NAD+ <=> Gluconolactone + H+ + NADH  (cytosol)
   Genes: 1138896.3.325_16.peg or 1138896.3.87_16.peg

19. beta-D-Glucose:NADP+ 1-oxoreductase, EC 1.1.1.47
   beta D-glucose + NADP+ <=> Gluconolactone + H+ + NADPH  (cytosol)
   Genes: 1138896.3.325_16.peg or 1138896.3.87_16.peg

20. Phosphopentomutase, EC 5.4.2.-, 5.4.2.2, 5.4.2.7
   alpha-D-Ribose 1-phosphate <=> alpha-D-Ribose 5-phosphate  (cytosol)
   Genes: OI5_RS12405

21. Phosphoribosylpyrophosphate Synthetase, EC 2.7.6.1
   ATP + alpha-D-Ribose 5-phosphate <=> AMP + H+ + 5-Phospho-alpha-D-ribose 1-diphosphate  (cytosol)
   Genes: OI5_RS11510 or OI5_RS18940

22. Ribokinase, EC 2.7.1.15
   ATP + D-ribose => ADP + H+ + alpha-D-Ribose 5-phosphate  (cytosol)
   Genes: OI5_RS14085

23. D-Ribulokinase, EC 2.7.1.47
   ATP + D-ribulose => ADP + H+ + D-ribulose 5-phosphate(2-)  (cytosol)
   Genes: OI5_RS10240

24. L-ribulokinase (L-ribulose), EC 2.7.1.16
   ATP + L-Ribulose => ADP + H+ + L-Ribulose 5-phosphate  (cytosol)
   Genes: OI5_RS10240

25. Xylulokinase, EC 2.7.1.17
   ATP + D-xylulose => ADP + H+ + D-xylulose 5-phosphate(2-)  (cytosol)
   Genes: OI5_RS11760

Genes: OI5_RS14085, OI5_RS12375, 1138896.3.1448_1.peg, OI5_RS16450, OI5_RS13665, 1138896.3.2244_46.peg, 1138896.3.113_18.peg, 1138896.3.2364_18.peg, OI5_RS11835, 1138896.3.325_16.peg, 1138896.3.87_16.peg, OI5_RS17705, 1138896.3.846_32.peg, OI5_RS12405, OI5_RS11510, OI5_RS18940, OI5_RS10240, OI5_RS11430, OI5_RS14380, 1138896.3.1277_39.peg, 1138896.3.125_41.peg, 1138896.3.1987_42.peg, OI5_RS07730, OI5_RS11760

Subsystem: Pentose phosphate pathway